Glutathione metabolism in Neisseria gonorrhoeae
Subsystem of 485.9947 (emmamglass/PATHGENN), a genome-scale metabolic model of Neisseria gonorrhoeae. It holds 10 reactions and 11 genes.
The model file names no subsystems; reactions are grouped by the subsystem or pathway that their identifiers have in BiGG, VMH, KEGG or MetaCyc, so a group may be only a fragment of its pathway.
Gene identifiers with a prefix, such as llu:AKJ09_03320, appear to be sequence matches in KEGG and can belong to other species.

1. S-adenosylmethioninamine:cadaverine 3-aminopropyltransferase (rxn12049_c), EC 2.5.1.16
   Cadaverine + S-Adenosylmethioninamine ⇌ Aminopropylcadaverine + H+ + 5-Methylthioadenosine  (cytosol)
   Genes: llu:AKJ09_03320 or afw:Anae109_1613 or ngo:NGO0435

2. Isocitrate Dehydrogenase (Nadp+) (rxn33806_c), EC 1.1.1.42
   NADP + Isocitrate → NADPH + CO2 + 2-Oxoglutarate  (cytosol)
   Genes: ngk:NGK_0685

3. (5-Glutamyl)-peptide:amino-acid 5-glutamyltransferase (rxn11997_c), EC 2.3.2.2
   R-S-Glutathione + H2O ⇌ R-S-Cysteinylglycine + L-Glutamate  (cytosol)
   Genes: nme:NMB1057 or ngk:NGK_0941

4. Glutathione Gamma-Glutamylaminopeptidase (rxn33431_c), EC 2.3.2.2, 3.4.19.13
   H2O + GSH ⇌ L-Glutamate + Cys-Gly  (cytosol)
   Genes: nme:NMB1057 or ngk:NGK_0941

5. Gamma-Glutamylcysteine Synthetase (rxn27893_c), EC 6.3.2.2
   ATP + L-Glutamate + L-Cysteine → ADP + Phosphate + H+ + gamma-Glutamylcysteine  (cytosol)
   Genes: ngk:NGK_1226

6. Glutathione Synthase (rxn27892_c), EC 6.3.2.3
   Glycine + gamma-Glutamylcysteine + ATP → GSH + ADP + Phosphate + H+  (cytosol)
   Genes: ngo:NGO1217

7. Glutathione:L-Amino-Acid 5-Glutamyltransferase (rxn05952_c), EC 2.3.2.2
   L-Amino acid + GSH ⇌ (5-L-Glutamyl)-L-amino acid + Cys-Gly  (cytosol)
   Genes: nme:NMB1057 or ngk:NGK_0941

8. L-cysteinylglycine dipeptidase (rxn32991_c), EC 3.4.11.1, 3.4.11.2, 3.4.11.23
   H2O + Cys-Gly ⇌ Glycine + L-Cysteine  (cytosol)
   Genes: ngo:NGO0158 or ngo:NGO1227

9. Cytosol Aminopeptidase (rxn31689_c), EC 3.4.11.1, 3.4.11.2, 3.4.11.23
   H2O + R-S-Cysteinylglycine ⇌ R-S-Alanine + Glycine  (cytosol)
   Genes: ngo:NGO0158 or ngo:NGO1227

10. GLUTATHIONE PEROXIDASE 6 (rxn33349_c), EC 1.11.1.9
   H2O2 + 2 GSH → 2 H2O + Oxidized glutathione  (cytosol)
   Genes: oih:OB0570